Pathway: Biosynthesis of cofactors - Halioglobus japonicus (part 2 of 2)
KEGG pathway hja01240
Organism: Halioglobus japonicus (Prokaryotes > Bacteria > other Gammaproteobacteria > Halioglobus)
Projected from a reference pathway through KEGG orthologs, so not all of it need apply to this organism.

Pimeloyl-ACP biosynthesis, BioC-BioH pathway, malonyl-ACP => pimeloyl-ACP (module M00572, partly present)
Step 3: 3-Ketoglutaryl-[acp] methyl ester => 3-Hydroxyglutaryl-[acp] methyl ester. 3-Ketoglutaryl-[acp] methyl ester + NADPH + H+ <=> 3-Hydroxyglutaryl-[acp] methyl ester + NADP+ (R10116, EC 1.1.1.100). Catalysed by 3-oxoacyl-[acyl-carrier protein] reductase: BST95_08570, BST95_10830, fabG (BST95_12995), BST95_16615.
Step 4: 3-Hydroxyglutaryl-[acp] methyl ester => Enoylglutaryl-[acp] methyl ester. 3-Hydroxyglutaryl-[acp] methyl ester <=> Enoylglutaryl-[acp] methyl ester + H2O (R10117, EC 4.2.1.59). Catalysed by 3-hydroxyacyl-[acyl-carrier-protein] dehydratase: BST95_08760.
Step 5: Enoylglutaryl-[acp] methyl ester => Glutaryl-[acp] methyl ester. Reaction R10118. No gene is listed for this step.
Step 6: Glutaryl-[acp] methyl ester => 3-Ketopimeloyl-[acp] methyl ester. Glutaryl-[acp] methyl ester + Malonyl-[acyl-carrier protein] <=> 3-Ketopimeloyl-[acp] methyl ester + CO2 + Acyl-carrier protein (R10119, EC 2.3.1.179, 2.3.1.41). Catalysed by 3-oxoacyl-[acyl-carrier-protein] synthase I: BST95_05750; 3-oxoacyl-[acyl-carrier-protein] synthase II: BST95_12985.
Step 7: 3-Ketopimeloyl-[acp] methyl ester => 3-Hydroxypimeloyl-[acp] methyl ester. 3-Ketopimeloyl-[acp] methyl ester + NADPH + H+ <=> 3-Hydroxypimeloyl-[acp] methyl ester + NADP+ (R10120, EC 1.1.1.100). Catalysed by 3-oxoacyl-[acyl-carrier protein] reductase: BST95_08570, BST95_10830, fabG, BST95_16615.
Step 8: 3-Hydroxypimeloyl-[acp] methyl ester => Enoylpimeloyl-[acp] methyl ester. 3-Hydroxypimeloyl-[acp] methyl ester <=> Enoylpimeloyl-[acp] methyl ester + H2O (R10121, EC 4.2.1.59). Catalysed by 3-hydroxyacyl-[acyl-carrier-protein] dehydratase: BST95_08760.
Step 9: Enoylpimeloyl-[acp] methyl ester => Pimeloyl-[acyl-carrier protein] methyl ester. Reaction R10122. No gene is listed for this step.
Step 10: Pimeloyl-[acyl-carrier protein] methyl ester => Pimeloyl-[acyl-carrier protein]. Reaction R09725. No gene is listed for this step.

De novo pyrimidine biosynthesis, glutamine (+ PRPP) => UMP (module M00051, partly present)
Step 1: L-Glutamine => Carbamoyl phosphate. 2 ATP + L-Glutamine + HCO3- + H2O <=> 2 ADP + Orthophosphate + L-Glutamate + Carbamoyl phosphate (R00575, EC 6.3.5.5). Catalysed by carbamoyl-phosphate synthase large subunit: carB (BST95_18635); carbamoyl-phosphate synthase small subunit: BST95_18640.
Step 2: Carbamoyl phosphate => N-Carbamoyl-L-aspartate. Carbamoyl phosphate + L-Aspartate <=> Orthophosphate + N-Carbamoyl-L-aspartate (R01397, EC 2.1.3.2). Catalysed by aspartate carbamoyltransferase catalytic subunit: BST95_06175.
Step 3: N-Carbamoyl-L-aspartate => (S)-Dihydroorotate. (S)-Dihydroorotate + H2O <=> N-Carbamoyl-L-aspartate (R01993, EC 3.5.2.3). Catalysed by dihydroorotase: BST95_05930.
Step 4: (S)-Dihydroorotate => Orotate. (S)-Dihydroorotate + NAD+ <=> Orotate + H+ + NADH (R01869, EC 1.3.1.14). Catalysed by dihydroorotate dehydrogenase electron transfer subunit: BST95_05040.
Step 5: Orotate + 5-Phospho-alpha-D-ribose 1-diphosphate => Orotidine 5'-phosphate. Orotidine 5'-phosphate + Diphosphate <=> Orotate + 5-Phospho-alpha-D-ribose 1-diphosphate (R01870, EC 2.4.2.10). Catalysed by orotate phosphoribosyltransferase: BST95_03270.
Step 6: Orotidine 5'-phosphate => UMP. Orotidine 5'-phosphate <=> UMP + CO2 (R00965, EC 4.1.1.23). Catalysed by orotidine-5'-phosphate decarboxylase: BST95_15530.

Pyridoxal phosphate biosynthesis, erythrose-4P => pyridoxal-P (module M00124, partly present)
Step 1: D-Erythrose 4-phosphate <=> 4-Phospho-D-erythronate. D-Erythrose 4-phosphate + NAD+ + H2O <=> 4-Phospho-D-erythronate + NADH + H+ (R01825, EC 1.2.1.72). Catalysed by D-erythrose 4-phosphate dehydrogenase: BST95_03480.
Step 2: 4-Phospho-D-erythronate <=> 2-Oxo-3-hydroxy-4-phosphobutanoate. 4-Phospho-D-erythronate + NAD+ <=> 2-Oxo-3-hydroxy-4-phosphobutanoate + NADH + H+ (R04210, EC 1.1.1.290). Catalysed by erythronate-4-phosphate dehydrogenase: BST95_11990.
Step 3: 2-Oxo-3-hydroxy-4-phosphobutanoate <=> O-Phospho-4-hydroxy-L-threonine. O-Phospho-4-hydroxy-L-threonine + 2-Oxoglutarate <=> 2-Oxo-3-hydroxy-4-phosphobutanoate + L-Glutamate (R05085, EC 2.6.1.52). Catalysed by phosphoserine aminotransferase: BST95_15585.
Step 4: O-Phospho-4-hydroxy-L-threonine => 2-Amino-3-oxo-4-phosphonooxybutyrate. O-Phospho-4-hydroxy-L-threonine + NAD+ <=> 2-Amino-3-oxo-4-phosphonooxybutyrate + NADH + H+ (R05681, EC 1.1.1.262). Catalysed by 4-hydroxythreonine-4-phosphate dehydrogenase: BST95_01175.
Step 5: 2-Amino-3-oxo-4-phosphonooxybutyrate => 3-Amino-2-oxopropyl phosphate. 2-Amino-3-oxo-4-phosphonooxybutyrate <=> 3-Amino-2-oxopropyl phosphate + CO2 (R07406, EC 1.1.1.262). Catalysed by 4-hydroxythreonine-4-phosphate dehydrogenase: BST95_01175.
Step 6: 3-Amino-2-oxopropyl phosphate => Pyridoxine phosphate. 3-Amino-2-oxopropyl phosphate + 1-Deoxy-D-xylulose 5-phosphate <=> Pyridoxine phosphate + Orthophosphate + 2 H2O (R05838, EC 2.6.99.2). Catalysed by pyridoxine 5-phosphate synthase: BST95_15665.
Step 7: Pyridoxine phosphate => Pyridoxal phosphate. Reaction R00278. No gene is listed for this step.

Thiamine biosynthesis, prokaryotes, AIR (+ DXP/tyrosine) => TMP/TPP (module M00127, partly present)
Step 1: Sulfur-carrier protein => Adenylyl-[sulfur-carrier protein]. Reaction R07459. No gene is listed for this step.
Step 2: Adenylyl-[sulfur-carrier protein] => Thiocarboxy-[sulfur-carrier protein]. [Enzyme]-S-sulfanylcysteine + Adenylyl-[sulfur-carrier protein] + Reduced acceptor <=> AMP + Thiocarboxy-[sulfur-carrier protein] + [Enzyme]-cysteine + Acceptor (R07461, EC 2.8.1.4). Catalysed by tRNA uracil 4-sulfurtransferase: BST95_03730.
Step 3: New starting compound: L-Tyrosine => Iminoglycine. Reaction R10246. No gene is listed for this step.
Step 4: 1-Deoxy-D-xylulose 5-phosphate + Iminoglycine + Thiocarboxy-[sulfur-carrier protein] => 2-[(2R,5Z)-2-Carboxy-4-methylthiazol-5(2H)-ylidene]ethyl phosphate. 1-Deoxy-D-xylulose 5-phosphate + Iminoglycine + Thiocarboxy-[sulfur-carrier protein] <=> 2-[(2R,5Z)-2-Carboxy-4-methylthiazol-5(2H)-ylidene]ethyl phosphate + Sulfur-carrier protein + 2 H2O (R10247, EC 2.8.1.10). Catalysed by thiazole synthase: BST95_05275.
Step 5: 2-[(2R,5Z)-2-Carboxy-4-methylthiazol-5(2H)-ylidene]ethyl phosphate => 2-(2-Carboxy-4-methylthiazol-5-yl)ethyl phosphate. Reaction R09977. No gene is listed for this step.
Step 6: New starting compound: Aminoimidazole ribotide => 4-Amino-2-methyl-5-(phosphooxymethyl)pyrimidine. Aminoimidazole ribotide + S-Adenosyl-L-methionine <=> 4-Amino-2-methyl-5-(phosphooxymethyl)pyrimidine + 5'-Deoxyadenosine + L-Methionine + Formate + CO (R03472, EC 4.1.99.17). Catalysed by phosphomethylpyrimidine synthase: BST95_05290.
Step 7: 4-Amino-2-methyl-5-(phosphooxymethyl)pyrimidine => 4-Amino-5-hydroxymethyl-2-methylpyrimidine diphosphate. ATP + 4-Amino-2-methyl-5-(phosphooxymethyl)pyrimidine <=> ADP + 4-Amino-5-hydroxymethyl-2-methylpyrimidine diphosphate (R04509, EC 2.7.4.7). Catalysed by hydroxymethylpyrimidine kinase / phosphomethylpyrimidine kinase / thiamine-phosphate diphosphorylase: BST95_05270.
Step 8: 4-Amino-5-hydroxymethyl-2-methylpyrimidine diphosphate + 2-(2-Carboxy-4-methylthiazol-5-yl)ethyl phosphate => Thiamin monophosphate. 4-Amino-5-hydroxymethyl-2-methylpyrimidine diphosphate + 2-(2-Carboxy-4-methylthiazol-5-yl)ethyl phosphate <=> Thiamin monophosphate + Diphosphate + CO2 (R10712, EC 2.5.1.3). Catalysed by hydroxymethylpyrimidine kinase / phosphomethylpyrimidine kinase / thiamine-phosphate diphosphorylase: BST95_05270.
Step 9: Thiamin monophosphate => Thiamin diphosphate. Reaction R00617. No gene is listed for this step.

NAD biosynthesis, aspartate => quinolinate => NAD (module M00115, partly present)
Step 1: L-Aspartate => Iminoaspartate. Reaction R00481 or R07410 or R07407. No gene is listed for this step.
Step 2: Iminoaspartate => Quinolinate. Quinolinate + 2 H2O + Orthophosphate <=> Iminoaspartate + Glycerone phosphate (R04292, EC 2.5.1.72). Catalysed by quinolinate synthase: BST95_08440.
Step 3: Quinolinate => Nicotinate D-ribonucleotide. Nicotinate D-ribonucleotide + Diphosphate + CO2 <=> Quinolinate + 5-Phospho-alpha-D-ribose 1-diphosphate (R03348, EC 2.4.2.19). Catalysed by nicotinate-nucleotide pyrophosphorylase (carboxylating): BST95_17395.
Step 4: Nicotinate D-ribonucleotide => Deamino-NAD+. ATP + Nicotinate D-ribonucleotide <=> Diphosphate + Deamino-NAD+ (R03005, EC 2.7.7.18). Catalysed by nicotinate-nucleotide adenylyltransferase: BST95_06890.
Step 5: Deamino-NAD+ => NAD+. ATP + Deamino-NAD+ + L-Glutamine + H2O <=> AMP + Diphosphate + NAD+ + L-Glutamate (R00257, EC 6.3.5.1). Catalysed by NAD+ synthase (glutamine-hydrolysing): BST95_18335.

Biotin biosynthesis, pimeloyl-ACP/CoA => biotin (module M00123, partly present)
Step 1: Pimeloyl-[acyl-carrier protein] => 8-Amino-7-oxononanoate. Pimeloyl-[acyl-carrier protein] + L-Alanine <=> 8-Amino-7-oxononanoate + Acyl-carrier protein + CO2 (R10124, EC 2.3.1.47). Catalysed by 8-amino-7-oxononanoate synthase: BST95_02250.
Step 2: New starting compound: Pimeloyl-CoA => 8-Amino-7-oxononanoate. Pimeloyl-CoA + L-Alanine <=> 8-Amino-7-oxononanoate + CoA + CO2 (R03210, EC 2.3.1.47). Catalysed by 8-amino-7-oxononanoate synthase: BST95_02250.
Step 3: 8-Amino-7-oxononanoate => 7,8-Diaminononanoate. Reaction R03231. No gene is listed for this step.
Step 4: 7,8-Diaminononanoate => Dethiobiotin. ATP + 7,8-Diaminononanoate + CO2 <=> ADP + Orthophosphate + Dethiobiotin (R03182, EC 6.3.3.3). Catalysed by dethiobiotin synthetase: BST95_02240.
Step 5: Dethiobiotin => Biotin. Dethiobiotin + Sulfur donor + 2 S-Adenosyl-L-methionine + 2 e- + 2 H+ <=> Biotin + 2 L-Methionine + 2 5'-Deoxyadenosine (R01078, EC 2.8.1.6). Catalysed by biotin synthase: BST95_02255.

C1-unit interconversion, prokaryotes (module M00140, partly present)
Step 1: Tetrahydrofolate => 5,10-Methylenetetrahydrofolate. 5,10-Methylenetetrahydrofolate + Glycine + H2O <=> Tetrahydrofolate + L-Serine (R00945, EC 2.1.2.1). Catalysed by glycine hydroxymethyltransferase: glyA (BST95_00090).
Step 2: 5,10-Methylenetetrahydrofolate <=> 5,10-Methenyltetrahydrofolate. 5,10-Methylenetetrahydrofolate + NADP+ <=> 5,10-Methenyltetrahydrofolate + NADPH (R01220, EC 1.5.1.5). Catalysed by methylenetetrahydrofolate dehydrogenase (NADP+) / methenyltetrahydrofolate cyclohydrolase: BST95_11205.
Step 3: 5,10-Methenyltetrahydrofolate <=> 10-Formyltetrahydrofolate. 5,10-Methenyltetrahydrofolate + H2O <=> 10-Formyltetrahydrofolate + H+ (R01655, EC 3.5.4.9). Catalysed by methylenetetrahydrofolate dehydrogenase (NADP+) / methenyltetrahydrofolate cyclohydrolase: BST95_11205.
Step 4: 10-Formyltetrahydrofolate => Tetrahydrofolate. Reaction R00943. No gene is listed for this step.

Pantothenate biosynthesis, valine/L-aspartate => pantothenate (module M00119, partly present)
Step 1: L-Valine <=> 3-Methyl-2-oxobutanoic acid. L-Valine + 2-Oxoglutarate <=> 3-Methyl-2-oxobutanoic acid + L-Glutamate (R01214, EC 2.6.1.42). Catalysed by branched-chain amino acid aminotransferase: BST95_04365, BST95_13365.
Step 2: 3-Methyl-2-oxobutanoic acid => 2-Dehydropantoate. 5,10-Methylenetetrahydrofolate + 3-Methyl-2-oxobutanoic acid + H2O <=> Tetrahydrofolate + 2-Dehydropantoate (R01226, EC 2.1.2.11). Catalysed by 3-methyl-2-oxobutanoate hydroxymethyltransferase: BST95_05810.
Step 3: 2-Dehydropantoate => (R)-Pantoate. (R)-Pantoate + NADP+ <=> 2-Dehydropantoate + NADPH + H+ (R02472, EC 1.1.1.169). Catalysed by 2-dehydropantoate 2-reductase: BST95_17365.
Step 4: New starting compound: L-Aspartate => beta-Alanine. Reaction R00489. No gene is listed for this step.
Step 5: (R)-Pantoate + beta-Alanine => Pantothenate. Reaction R02473. No gene is listed for this step.

F420 biosynthesis, archaea (module M00378, partly present)
Step 1: 5-Amino-6-(1-D-ribitylamino)uracil => 5-Amino-5-(4-hydroxybenzyl)-6-(D-ribitylimino)-5,6-dihydrouracil. Reaction R12161. No gene is listed for this step.
Step 2: 5-Amino-5-(4-hydroxybenzyl)-6-(D-ribitylimino)-5,6-dihydrouracil => 7,8-Didemethyl-8-hydroxy-5-deazariboflavin. Reaction R12162. No gene is listed for this step.
Step 3: New starting compound: (2S)-2-Phospholactate => (2S)-Lactyl-2-diphospho-5'-guanosine. Reaction R09397. No gene is listed for this step.
Step 4: (2S)-Lactyl-2-diphospho-5'-guanosine + 7,8-Didemethyl-8-hydroxy-5-deazariboflavin => Coenzyme F420-0. 7,8-Didemethyl-8-hydroxy-5-deazariboflavin + (2S)-Lactyl-2-diphospho-5'-guanosine <=> Coenzyme F420-0 + GMP (R09398, EC 2.7.8.28). Catalysed by LPPG:FO 2-phospho-L-lactate transferase: BST95_09650.
Step 5: Coenzyme F420-0 => Coenzyme F420-1. Coenzyme F420-0 + GTP + L-Glutamate <=> Coenzyme F420-1 + GDP + Orthophosphate (R09399, EC 6.3.2.31). Catalysed by coenzyme F420-0:L-glutamate ligase / coenzyme F420-1:gamma-L-glutamate ligase: BST95_09645.
Step 6: Coenzyme F420-1 => Coenzyme F420. Coenzyme F420-1 + GTP + L-Glutamate <=> Coenzyme F420 + GDP + Orthophosphate (R09400, EC 6.3.2.34). Catalysed by coenzyme F420-0:L-glutamate ligase / coenzyme F420-1:gamma-L-glutamate ligase: BST95_09645.

Further reactions
- Demethylmenaquinol => Menaquinol. Demethylmenaquinol + S-Adenosyl-L-methionine <=> Menaquinol + S-Adenosyl-L-homocysteine (R09736, EC 2.1.1.163). Catalysed by demethylmenaquinone methyltransferase / 2-methoxy-6-polyprenyl-1,4-benzoquinol methylase: BST95_03865.
- Coproporphyrin III => Fe-coproporphyrin III. Fe-coproporphyrin III + 2 H+ <=> Coproporphyrin III + Fe2+ (R11329, EC 4.99.1.9). Catalysed by protoporphyrin/coproporphyrin ferrochelatase: BST95_01450, BST95_07960.
- Glycine => Iminoglycine. Glycine + Oxygen <=> Iminoglycine + Hydrogen peroxide (R07463, EC 1.4.3.19). Catalysed by glycine oxidase: BST95_05285.
- UDP-glucose => UDP-glucuronate. UDP-glucose + H2O + 2 NAD+ <=> UDP-glucuronate + 2 NADH + 2 H+ (R00286, EC 1.1.1.22). Catalysed by UDPglucose 6-dehydrogenase: BST95_16045.
- Thiamin monophosphate => Thiamine. Thiamin monophosphate + H2O <=> Thiamine + Orthophosphate (R02135, EC 3.1.3.1). Catalysed by alkaline phosphatase: BST95_16015.
- 3-Aminopropanal => beta-Alanine. 3-Aminopropanal + NAD+ + H2O <=> beta-Alanine + NADH + H+ (R00904, EC 1.2.1.3). Catalysed by aldehyde dehydrogenase (NAD+): BST95_10025, BST95_14125.
- 8-Amino-7-(carboxyamino)nonanoate => Dethiobiotin. 8-Amino-7-(carboxyamino)nonanoate + ATP <=> Dethiobiotin + ADP + Orthophosphate (R12934, EC 6.3.3.3). Catalysed by dethiobiotin synthetase: BST95_02240.
- L-Glutamate => gamma-L-Glutamyl-L-cysteine. ATP + L-Glutamate + L-Cysteine <=> ADP + Orthophosphate + gamma-L-Glutamyl-L-cysteine (R00894, EC 6.3.2.2). Catalysed by glutamate---cysteine ligase: BST95_06530.
- Chorismate => 4-Amino-4-deoxychorismate. Chorismate + L-Glutamine <=> 4-Amino-4-deoxychorismate + L-Glutamate (R01716, EC 2.6.1.85). Catalysed by para-aminobenzoate synthetase component I: BST95_12150.
- 4-Amino-4-deoxychorismate => 4-Aminobenzoate. 4-Amino-4-deoxychorismate <=> 4-Aminobenzoate + Pyruvate (R05553, EC 4.1.3.38). Catalysed by 4-amino-4-deoxychorismate lyase: BST95_12980.
- Phylloquinone => Phylloquinol. Phylloquinone + NADH + H+ <=> Phylloquinol + NAD+ (R03816, EC 1.6.5.2). Catalysed by NAD(P)H dehydrogenase (quinone): BST95_17945.
- Heme => Heme O. Heme + H2O + trans,trans-Farnesyl diphosphate <=> Heme O + Diphosphate (R07411, EC 2.5.1.141). Catalysed by heme o synthase: BST95_02705.
- Heme O => Heme A. Heme O + H2O + 2 Acceptor <=> Heme A + 2 Reduced acceptor (R07412, EC 1.17.99.9). Catalysed by heme a synthase: BST95_07030.
- GTP => 7,8-Dihydroneopterin 3'-triphosphate. GTP + H2O <=> 7,8-Dihydroneopterin 3'-triphosphate + Formate (R00424, EC 3.5.4.16). Catalysed by GTP cyclohydrolase IA: BST95_10350, BST95_11945.
- 7,8-Dihydroneopterin 3'-triphosphate => 6-Pyruvoyltetrahydropterin. 7,8-Dihydroneopterin 3'-triphosphate <=> 6-Pyruvoyltetrahydropterin + Triphosphate (R04286, EC 4.2.3.12). Catalysed by 6-pyruvoyltetrahydropterin/6-carboxytetrahydropterin synthase: BST95_10100, BST95_18015.
- 4-Methyl-5-(2-phosphooxyethyl)thiazole + 4-Amino-5-hydroxymethyl-2-methylpyrimidine diphosphate => Thiamin monophosphate. 4-Amino-5-hydroxymethyl-2-methylpyrimidine diphosphate + 4-Methyl-5-(2-phosphooxyethyl)thiazole <=> Diphosphate + Thiamin monophosphate (R03223, EC 2.5.1.3). Catalysed by hydroxymethylpyrimidine kinase / phosphomethylpyrimidine kinase / thiamine-phosphate diphosphorylase: BST95_05270.
- Menaquinone => Menaquinol. Menaquinone + H+ + NADH <=> Menaquinol + NAD+ (R02964, EC 1.6.5.2). Catalysed by NAD(P)H dehydrogenase (quinone): BST95_17945.
- NAD+ => NADP+. ATP + NAD+ <=> ADP + NADP+ (R00104, EC 2.7.1.23). Catalysed by NAD+ kinase: BST95_10175.
- Dihydrofolate <=> Folate. Dihydrofolate + NAD+ <=> Folate + NADH + H+ (R02235, EC 1.5.1.3). Catalysed by dihydrofolate reductase: BST95_04075, BST95_14270.
- Folate => Tetrahydrofolate. Tetrahydrofolate + 2 NAD+ <=> Folate + 2 NADH + 2 H+ (R00937, EC 1.5.1.3). Catalysed by dihydrofolate reductase: BST95_04075, BST95_14270.
- Tetrahydrofolate <=> THF-L-glutamate. ATP + Tetrahydrofolate + L-Glutamate <=> ADP + Orthophosphate + THF-L-glutamate (R00942, EC 6.3.2.17). Catalysed by dihydrofolate synthase / folylpolyglutamate synthase: BST95_11090.
- Folate => Tetrahydrofolate. Tetrahydrofolate + 2 NADP+ <=> Folate + 2 NADPH + 2 H+ (R00940, EC 1.5.1.3). Catalysed by dihydrofolate reductase: BST95_04075, BST95_14270.
- Dihydrofolate <=> Folate. Dihydrofolate + NADP+ <=> Folate + NADPH + H+ (R02236, EC 1.5.1.3). Catalysed by dihydrofolate reductase: BST95_04075, BST95_14270.
- UDP-glucuronate <=> UDP-D-galacturonate (R01385, EC 5.1.3.6). Catalysed by UDP-glucuronate 4-epimerase: BST95_00285.
- 4-Amino-5-hydroxymethyl-2-methylpyrimidine => 4-Amino-2-methyl-5-(phosphooxymethyl)pyrimidine. ATP + 4-Amino-5-hydroxymethyl-2-methylpyrimidine <=> ADP + 4-Amino-2-methyl-5-(phosphooxymethyl)pyrimidine (R03471, EC 2.7.1.49). Catalysed by hydroxymethylpyrimidine kinase / phosphomethylpyrimidine kinase / thiamine-phosphate diphosphorylase: BST95_05270.
- Enzyme N6-(dihydrolipoyl)lysine <=> Enzyme N6-(lipoyl)lysine. Enzyme N6-(dihydrolipoyl)lysine + NAD+ <=> Enzyme N6-(lipoyl)lysine + NADH + H+ (R07618, EC 1.8.1.4). Catalysed by dihydrolipoyl dehydrogenase: BST95_11905.
- L-Methionine => S-Adenosyl-L-methionine. Orthophosphate + Diphosphate + S-Adenosyl-L-methionine <=> ATP + L-Methionine + H2O (R00177, EC 2.5.1.6). Catalysed by S-adenosylmethionine synthetase: BST95_03465.
- Cob(I)alamin => Cobamide coenzyme. ATP + Cob(I)alamin <=> Triphosphate + Cobamide coenzyme (R01492, EC 2.5.1.17). Catalysed by cob(I)alamin adenosyltransferase: BST95_14000.
- 3-(4-Hydroxyphenyl)pyruvate => Homogentisate. 3-(4-Hydroxyphenyl)pyruvate + Oxygen <=> Homogentisate + CO2 (R02521, EC 1.13.11.27). Catalysed by 4-hydroxyphenylpyruvate dioxygenase: BST95_14655.
- L-Cysteine => [Enzyme]-S-sulfanylcysteine. [Enzyme]-cysteine + L-Cysteine <=> [Enzyme]-S-sulfanylcysteine + L-Alanine (R07460, EC 2.8.1.7). Catalysed by cysteine desulfurase: BST95_16970.
- Reduced FMN => Dimethylbenzimidazole. Reduced FMN + Oxygen <=> Dimethylbenzimidazole + D-Erythrose 4-phosphate + H2O (R09083, EC 1.13.11.79). Catalysed by 5,6-dimethylbenzimidazole synthase: BST95_13980.
- 7,8-Dihydrobiopterin => Tetrahydrobiopterin. Tetrahydrobiopterin + NADP+ <=> 7,8-Dihydrobiopterin + NADPH + H+ (R11765, EC 1.5.1.3). Catalysed by dihydrofolate reductase: BST95_04075, BST95_14270.
- THF-polyglutamate <=> THF-polyglutamate. ATP + THF-polyglutamate(n) + L-Glutamate <=> ADP + Orthophosphate + THF-polyglutamate(n+1) (R04241, EC 6.3.2.17). Catalysed by dihydrofolate synthase / folylpolyglutamate synthase: BST95_11090.

Modules complete in this genome
- Riboflavin biosynthesis, plants and bacteria, GTP => riboflavin/FMN/FAD (M00125)
- Tetrahydrofolate biosynthesis, GTP => THF (M00126)
- Adenine ribonucleotide biosynthesis, IMP => ADP,ATP (M00049)
- Pyrimidine ribonucleotide biosynthesis, UMP => UDP/UTP,CDP/CTP (M00052)
- Coenzyme A biosynthesis, pantothenate => CoA (M00120)
- Heme biosynthesis, plants and bacteria, glutamate => heme (M00121)
- Siroheme biosynthesis, glutamyl-tRNA => siroheme (M00846)
- Lipoic acid biosynthesis, plants and bacteria, octanoyl-ACP => dihydrolipoyl-E2/H (M00881)
- Molybdenum cofactor biosynthesis, GTP => molybdenum cofactor (M00880)
